Fatty acid activation in Alistipes ihumii AP11
Subsystem of EMBL GEMs Alistipes ihumii AP11, a genome-scale metabolic model of Alistipes ihumii AP11. It holds 3 reactions and 1 gene.
The model file names no subsystems; reactions are grouped by the subsystem or pathway that their identifiers have in BiGG, VMH, KEGG or MetaCyc, so a group may be only a fragment of its pathway.

1. Fatty acid  CoA ligase  hexadecanoate (FACOAL160), EC 6.2.1.3
   ATP + CoA + Hexadecanoate (n-C16:0) -> AMP + Palmitoyl-CoA (n-C16:0CoA) + Diphosphate  (cytosol)
   Genes: NQ491_RS01065

2. Fatty acid  CoA ligase  hexadecenoate (FACOAL161)
   ATP + CoA + Hexadecenoate (n-C16:1) -> AMP + Hexadecenoyl-CoA (n-C16:1CoA) + Diphosphate  (cytosol)
   Genes: NQ491_RS01065

3. Fatty acid  CoA ligase  octadecenoate (FACOAL181)
   ATP + CoA + Octadecenoate (n-C18:1) -> AMP + Octadecenoyl-CoA (n-C18:1CoA) + Diphosphate  (cytosol)
   Genes: NQ491_RS01065